# Nucleotide metabolism - Streptococcus koreensis
KEGG pathway ski01232
Organism: Streptococcus koreensis (Prokaryotes > Bacteria > Bacilli > Streptococcus)
Projected from a reference pathway through KEGG orthologs, so not all of it need apply to this organism.
Class: Pathway map

Guanine ribonucleotide biosynthesis, IMP => GDP,GTP (module M00050, partly present):
(1) IMP => Xanthosine 5'-phosphate. IMP + NAD+ + H2O <=> Xanthosine 5'-phosphate + NADH + H+ (R01130, EC 1.1.1.205). Catalysed by IMP dehydrogenase: guaB (D7D50_03195).
(2) Xanthosine 5'-phosphate => GMP. ATP + Xanthosine 5'-phosphate + Ammonia <=> AMP + Diphosphate + GMP (R01230, EC 6.3.5.2). Catalysed by GMP synthase (glutamine-hydrolysing): D7D50_07920. Alternatively: ATP + Xanthosine 5'-phosphate + L-Glutamine + H2O <=> AMP + Diphosphate + GMP + L-Glutamate (R01231, EC 6.3.5.2). Catalysed by GMP synthase (glutamine-hydrolysing): D7D50_07920.
(3) GMP <=> GDP. ATP + GMP <=> ADP + GDP (R00332, EC 2.7.4.8). Catalysed by guanylate kinase: D7D50_00545.
(4) GDP <=> GTP. Reaction R00330. No gene is listed for this step.

Deoxyribonucleotide biosynthesis, ADP/GDP/CDP/UDP => dATP/dGTP/dCTP/dUTP (module M00053, partly present):
(1) ADP => dADP. dADP + Thioredoxin disulfide + H2O <=> Thioredoxin + ADP (R02017, EC 1.17.4.1). Catalysed by ribonucleoside-diphosphate reductase alpha chain: nrdE (D7D50_09460); ribonucleoside-diphosphate reductase beta chain: nrdF (D7D50_09465).
(2) dADP <=> dATP. Reaction R01137. No gene is listed for this step.
(3) New starting compound: GDP => dGDP. dGDP + Thioredoxin disulfide + H2O <=> GDP + Thioredoxin (R02019, EC 1.17.4.1). Catalysed by ribonucleoside-diphosphate reductase alpha chain: nrdE; ribonucleoside-diphosphate reductase beta chain: nrdF.
(4) dGDP <=> dGTP. Reaction R01857. No gene is listed for this step.
(5) New starting compound: CDP => dCDP. dCDP + Thioredoxin disulfide + H2O <=> Thioredoxin + CDP (R02024, EC 1.17.4.1). Catalysed by ribonucleoside-diphosphate reductase alpha chain: nrdE; ribonucleoside-diphosphate reductase beta chain: nrdF.
(6) dCDP <=> dCTP. Reaction R02326. No gene is listed for this step.
(7) New starting compound: UDP <=> dUDP. dUDP + Thioredoxin disulfide + H2O <=> Thioredoxin + UDP (R02018, EC 1.17.4.1). Catalysed by ribonucleoside-diphosphate reductase alpha chain: nrdE; ribonucleoside-diphosphate reductase beta chain: nrdF.
(8) dUDP <=> dUTP. Reaction R02331. No gene is listed for this step.

Pyrimidine deoxyribonucleotide biosynthesis, UDP => dTTP (module M00938, partly present):
(1) UDP <=> dUDP. Reaction R02018 (nrdE, nrdF), as in step 7 of module M00053.
(2) dUDP <=> dUTP. Reaction R02331. No gene is listed for this step.
(3) dUTP => dUMP. dUTP + H2O <=> dUMP + Diphosphate (R02100, EC 3.6.1.23). Catalysed by dUTP diphosphatase: D7D50_03860.
(4) dUMP => dTMP. dUMP + 5,10-Methylenetetrahydrofolate <=> Dihydrofolate + dTMP (R02101, EC 2.1.1.45). Catalysed by thymidylate synthase: D7D50_07690.
(5) dTMP => dTDP. ATP + dTMP <=> ADP + dTDP (R02094, EC 2.7.4.9). Catalysed by dTMP kinase: D7D50_05900.
(6) dTDP <=> dTTP. Reaction R02093. No gene is listed for this step.

Adenine ribonucleotide biosynthesis, IMP => ADP,ATP (module M00049, partly present):
(1) IMP => N6-(1,2-Dicarboxyethyl)-AMP. GTP + IMP + L-Aspartate <=> GDP + Orthophosphate + N6-(1,2-Dicarboxyethyl)-AMP (R01135, EC 6.3.4.4). Catalysed by adenylosuccinate synthase: D7D50_03760.
(2) N6-(1,2-Dicarboxyethyl)-AMP => AMP. N6-(1,2-Dicarboxyethyl)-AMP <=> Fumarate + AMP (R01083, EC 4.3.2.2). Catalysed by adenylosuccinate lyase: purB (D7D50_02830).
(3) AMP <=> ADP. ATP + AMP <=> 2 ADP (R00127, EC 2.7.4.3). Catalysed by adenylate kinase: D7D50_02365.
(4) ADP <=> ATP. Reaction R00331. No gene is listed for this step.

Further reactions:
Adenosine => Inosine. Adenosine + H2O <=> Inosine + Ammonia (R01560, EC 3.5.4.4). Catalysed by adenosine deaminase: D7D50_08730.
Inosine <=> Hypoxanthine. Inosine + Orthophosphate <=> Hypoxanthine + alpha-D-Ribose 1-phosphate (R01863, EC 2.4.2.1). Catalysed by purine-nucleoside phosphorylase: D7D50_08440; purine-nucleoside phosphorylase: deoD (D7D50_08430).
UMP <=> UDP. ATP + UMP <=> ADP + UDP (R00158, EC 2.7.4.22). Catalysed by uridylate kinase: D7D50_06000.
Guanosine <=> Guanine. Guanosine + Orthophosphate <=> Guanine + alpha-D-Ribose 1-phosphate (R02147, EC 2.4.2.1). Catalysed by purine-nucleoside phosphorylase: D7D50_08440; purine-nucleoside phosphorylase: deoD.
Adenine <=> AMP. AMP + Diphosphate <=> Adenine + 5-Phospho-alpha-D-ribose 1-diphosphate (R00190, EC 2.4.2.7). Catalysed by adenine phosphoribosyltransferase: D7D50_08750.
Hypoxanthine => IMP. IMP + Diphosphate <=> Hypoxanthine + 5-Phospho-alpha-D-ribose 1-diphosphate (R01132, EC 2.4.2.8). Catalysed by hypoxanthine phosphoribosyltransferase: hpt (D7D50_03065).
GMP => IMP. IMP + Ammonia + NADP+ <=> GMP + NADPH + H+ (R01134, EC 1.7.1.7). Catalysed by GMP reductase: guaC (D7D50_07840).
Deoxyguanosine <=> Guanine. Deoxyguanosine + Orthophosphate <=> Guanine + 2-Deoxy-D-ribose 1-phosphate (R01969, EC 2.4.2.1). Catalysed by purine-nucleoside phosphorylase: D7D50_08440; purine-nucleoside phosphorylase: deoD.
Guanine => GMP. GMP + Diphosphate <=> Guanine + 5-Phospho-alpha-D-ribose 1-diphosphate (R01229, EC 2.4.2.22, 2.4.2.8). Catalysed by hypoxanthine phosphoribosyltransferase: hpt; xanthine phosphoribosyltransferase: D7D50_07845.
dGMP <=> dGDP. ATP + dGMP <=> ADP + dGDP (R02090, EC 2.7.4.8). Catalysed by guanylate kinase: D7D50_00545.
Uracil => UMP. UMP + Diphosphate <=> Uracil + 5-Phospho-alpha-D-ribose 1-diphosphate (R00966, EC 2.4.2.9). Catalysed by uracil phosphoribosyltransferase: D7D50_05845; pyrimidine operon attenuation protein / uracil phosphoribosyltransferase: pyrR (D7D50_07530).
UMP => Uridine. UMP + H2O <=> Uridine + Orthophosphate (R00963, EC 3.1.3.-). Catalysed by pyrimidine 5'-nucleotidase: D7D50_07595.
Uridine => UMP. ATP + Uridine <=> ADP + UMP (R00964, EC 2.7.1.48). Catalysed by uridine kinase: D7D50_09010.
Uridine => UMP. GTP + Uridine <=> GDP + UMP (R00968, EC 2.7.1.48). Catalysed by uridine kinase: D7D50_09010.
Uridine <=> Uracil. Uridine + Orthophosphate <=> Uracil + alpha-D-Ribose 1-phosphate (R01876, EC 2.4.2.2). Catalysed by pyrimidine-nucleoside phosphorylase: D7D50_06795.
CMP => Cytidine. CMP + H2O <=> Cytidine + Orthophosphate (R00511, EC 3.1.3.-). Catalysed by pyrimidine 5'-nucleotidase: D7D50_07595.
Cytidine => CMP. ATP + Cytidine <=> ADP + CMP (R00513, EC 2.7.1.48). Catalysed by uridine kinase: D7D50_09010.
CMP <=> CDP. ATP + CMP <=> ADP + CDP (R00512, EC 2.7.4.25). Catalysed by CMP/dCMP kinase: D7D50_06975.
Cytidine => CMP. GTP + Cytidine <=> GDP + CMP (R00517, EC 2.7.1.48). Catalysed by uridine kinase: D7D50_09010.
Cytidine => Uridine. Cytidine + H2O <=> Uridine + Ammonia (R01878, EC 3.5.4.5). Catalysed by cytidine deaminase: D7D50_00365, D7D50_06805.
Cytidine <=> Cytosine. Cytidine + Orthophosphate <=> Cytosine + alpha-D-Ribose 1-phosphate (R02296, EC 2.4.2.2). Catalysed by pyrimidine-nucleoside phosphorylase: D7D50_06795.
dCMP => dUMP. dCMP + H2O <=> dUMP + Ammonia (R01663, EC 3.5.4.12). Catalysed by dCMP deaminase: D7D50_07000.
dUMP => dUDP. ATP + dUMP <=> ADP + dUDP (R02098, EC 2.7.4.9). Catalysed by dTMP kinase: D7D50_05900.
dUMP => Deoxyuridine. dUMP + H2O <=> Deoxyuridine + Orthophosphate (R02102, EC 3.1.3.-). Catalysed by pyrimidine 5'-nucleotidase: D7D50_07595.
Deoxyuridine => dUMP. ATP + Deoxyuridine <=> ADP + dUMP (R02099, EC 2.7.1.21). Catalysed by thymidine kinase: D7D50_07865.
dCMP => Deoxycytidine. dCMP + H2O <=> Deoxycytidine + Orthophosphate (R01664, EC 3.1.3.-). Catalysed by pyrimidine 5'-nucleotidase: D7D50_07595.
dCMP <=> dCDP. ATP + dCMP <=> ADP + dCDP (R01665, EC 2.7.4.25). Catalysed by CMP/dCMP kinase: D7D50_06975.
Deoxycytidine => Deoxyuridine. Deoxycytidine + H2O <=> Deoxyuridine + Ammonia (R02485, EC 3.5.4.5). Catalysed by cytidine deaminase: D7D50_00365, D7D50_06805.
dTMP => Thymidine. dTMP + H2O <=> Thymidine + Orthophosphate (R01569, EC 3.1.3.-). Catalysed by pyrimidine 5'-nucleotidase: D7D50_07595.
Thymidine => dTMP. ATP + Thymidine <=> ADP + dTMP (R01567, EC 2.7.1.21). Catalysed by thymidine kinase: D7D50_07865.
Thymidine <=> Thymine. Thymidine + Orthophosphate <=> Thymine + 2-Deoxy-D-ribose 1-phosphate (R01570, EC 2.4.2.2). Catalysed by pyrimidine-nucleoside phosphorylase: D7D50_06795.
Adenosine <=> Adenine. Adenosine + Orthophosphate <=> Adenine + alpha-D-Ribose 1-phosphate (R01561, EC 2.4.2.1). Catalysed by purine-nucleoside phosphorylase: D7D50_08440; purine-nucleoside phosphorylase: deoD.
Xanthine => Xanthosine 5'-phosphate. Xanthosine 5'-phosphate + Diphosphate <=> Xanthine + 5-Phospho-alpha-D-ribose 1-diphosphate (R02142, EC 2.4.2.22, 2.4.2.8). Catalysed by hypoxanthine phosphoribosyltransferase: hpt; xanthine phosphoribosyltransferase: D7D50_07845.
Xanthosine <=> Xanthine. Xanthosine + Orthophosphate <=> Xanthine + alpha-D-Ribose 1-phosphate (R02297, EC 2.4.2.1). Catalysed by purine-nucleoside phosphorylase: D7D50_08440; purine-nucleoside phosphorylase: deoD.
ATP => dATP. ATP + Formate <=> dATP + CO2 + H2O (R11634, EC 1.1.98.6). Catalysed by ribonucleoside-triphosphate reductase (formate): D7D50_02545.
GTP => dGTP. GTP + Formate <=> dGTP + CO2 + H2O (R11633, EC 1.1.98.6). Catalysed by ribonucleoside-triphosphate reductase (formate): D7D50_02545.
UTP => dUTP. UTP + Formate <=> dUTP + CO2 + H2O (R11635, EC 1.1.98.6). Catalysed by ribonucleoside-triphosphate reductase (formate): D7D50_02545.
CTP => dCTP. CTP + Formate <=> dCTP + CO2 + H2O (R11636, EC 1.1.98.6). Catalysed by ribonucleoside-triphosphate reductase (formate): D7D50_02545.
XTP => Xanthosine 5'-phosphate. XTP + H2O <=> Xanthosine 5'-phosphate + Diphosphate (R02720, EC 3.6.1.66). Catalysed by XTP/dITP diphosphohydrolase: D7D50_05645.
dITP => 2'-Deoxyinosine 5'-phosphate. dITP + H2O <=> 2'-Deoxyinosine 5'-phosphate + Diphosphate (R03531, EC 3.6.1.66). Catalysed by XTP/dITP diphosphohydrolase: D7D50_05645.
Deoxyinosine <=> Hypoxanthine. Deoxyinosine + Orthophosphate <=> Hypoxanthine + 2-Deoxy-D-ribose 1-phosphate (R02748, EC 2.4.2.1). Catalysed by purine-nucleoside phosphorylase: D7D50_08440; purine-nucleoside phosphorylase: deoD.
dAMP <=> dADP. ATP + dAMP <=> ADP + dADP (R01547, EC 2.7.4.3). Catalysed by adenylate kinase: D7D50_02365.
Deoxyadenosine => Deoxyinosine. Deoxyadenosine + H2O <=> Deoxyinosine + Ammonia (R02556, EC 3.5.4.4). Catalysed by adenosine deaminase: D7D50_08730.
Deoxyadenosine <=> Adenine. Deoxyadenosine + Orthophosphate <=> Adenine + 2-Deoxy-D-ribose 1-phosphate (R02557, EC 2.4.2.1). Catalysed by purine-nucleoside phosphorylase: D7D50_08440; purine-nucleoside phosphorylase: deoD.
